Pathway: Metabolic pathways - Arthrobacter sp. ERGS1:01 (part 4 of 7)
KEGG pathway are01100
Organism: Arthrobacter sp. ERGS1:01 (Prokaryotes > Bacteria > Actinomycetota > Arthrobacter)
The steps and any description are KEGG's general ones. This genome's genes are matched to them by orthology.

## Molybdenum cofactor biosynthesis, GTP => molybdenum cofactor (module M00880, partly present)
Step 5: Adenylated molybdopterin <=> Molybdoenzyme molybdenum cofactor. Adenylated molybdopterin + Molybdate <=> Molybdoenzyme molybdenum cofactor + AMP + H2O (R09735, EC 2.10.1.1). Catalysed by molybdopterin molybdotransferase: AL755_07350.

## Adenine ribonucleotide degradation, AMP => Urate (module M00958, partly present)
Step 1: AMP <=> IMP. Reaction R00181. No gene is listed for this step.
Step 2: IMP <=> Inosine. IMP + H2O <=> Inosine + Orthophosphate (R01126, EC 3.1.3.5). Catalysed by 5'-nucleotidase: AL755_01415.
Step 3: From the substrate of step 1: AMP <=> Adenosine. AMP + H2O <=> Adenosine + Orthophosphate (R00183, EC 3.1.3.5). Catalysed by 5'-nucleotidase: AL755_01415.
Step 4: Adenosine <=> Inosine. Adenosine + H2O <=> Inosine + Ammonia (R01560, EC 3.5.4.4). Catalysed by adenosine deaminase: AL755_05600; purine-nucleoside/S-methyl-5'-thioadenosine phosphorylase / adenosine deaminase: AL755_08280.
Step 5: Inosine <=> Hypoxanthine. Inosine + Orthophosphate <=> Hypoxanthine + alpha-D-Ribose 1-phosphate (R01863, EC 2.4.2.1). Catalysed by purine-nucleoside phosphorylase: AL755_06320; purine-nucleoside/S-methyl-5'-thioadenosine phosphorylase / adenosine deaminase: AL755_08280.
Step 6: Hypoxanthine <=> Xanthine. Reaction R01768 or R01769. No gene is listed for this step.
Step 7: Xanthine <=> Urate. Reaction R02103 or R02107. No gene is listed for this step.

## C1-unit interconversion, prokaryotes (module M00140, partly present)
Step 1: Tetrahydrofolate <=> 5,10-Methylenetetrahydrofolate. Reaction R00945 (AL755_05470, AL755_17755), as in step 1 of module M00346.
Step 2: 5,10-Methylenetetrahydrofolate <=> 5,10-Methenyltetrahydrofolate. 5,10-Methylenetetrahydrofolate + NADP+ <=> 5,10-Methenyltetrahydrofolate + NADPH (R01220, EC 1.5.1.5). Catalysed by methylenetetrahydrofolate dehydrogenase (NADP+) / methenyltetrahydrofolate cyclohydrolase: AL755_05475.
Step 3: 5,10-Methenyltetrahydrofolate <=> 10-Formyltetrahydrofolate. 5,10-Methenyltetrahydrofolate + H2O <=> 10-Formyltetrahydrofolate + H+ (R01655, EC 3.5.4.9). Catalysed by methylenetetrahydrofolate dehydrogenase (NADP+) / methenyltetrahydrofolate cyclohydrolase: AL755_05475.
Step 4: 10-Formyltetrahydrofolate <=> Tetrahydrofolate. Reaction R00943. No gene is listed for this step.

## Assimilatory sulfate reduction, sulfate => H2S (module M00176, partly present)
Step 1: Sulfate <=> Adenylyl sulfate. ATP + Sulfate <=> Diphosphate + Adenylyl sulfate (R00529, EC 2.7.7.4). Catalysed by sulfate adenylyltransferase subunit 1: AL755_19495; sulfate adenylyltransferase subunit 2: AL755_19500.
Step 2: Adenylyl sulfate <=> 3'-Phosphoadenylyl sulfate. Reaction R00509. No gene is listed for this step.
Step 3: 3'-Phosphoadenylyl sulfate <=> Sulfite. Thioredoxin + 3'-Phosphoadenylyl sulfate <=> Thioredoxin disulfide + Sulfite + Adenosine 3',5'-bisphosphate (R02021, EC 1.8.4.8). Catalysed by phosphoadenosine phosphosulfate reductase: AL755_19505.
Step 4: Sulfite <=> Hydrogen sulfide. Hydrogen sulfide + 6 Oxidized ferredoxin + 3 H2O <=> Sulfite + 6 Reduced ferredoxin + 6 H+ (R00859, EC 1.8.7.1). Catalysed by sulfite reductase (ferredoxin): AL755_19510.

## Homoprotocatechuate degradation, homoprotocatechuate => 2-oxohept-3-enedioate (module M00533, partly present)
Step 1: 3,4-Dihydroxyphenylacetate <=> 2-Hydroxy-5-carboxymethylmuconate semialdehyde. Reaction R03303. No gene is listed for this step.
Step 2: 2-Hydroxy-5-carboxymethylmuconate semialdehyde <=> 5-Carboxymethyl-2-hydroxymuconate. 2-Hydroxy-5-carboxymethylmuconate semialdehyde + NAD+ + H2O <=> 5-Carboxymethyl-2-hydroxymuconate + NADH + H+ (R04418, EC 1.2.1.60). Catalysed by 5-carboxymethyl-2-hydroxymuconic-semialdehyde dehydrogenase: AL755_14125.
Step 3: 5-Carboxymethyl-2-hydroxymuconate <=> 5-Carboxy-2-oxohept-3-enedioate. Reaction R04379. No gene is listed for this step.
Step 4: 5-Carboxy-2-oxohept-3-enedioate <=> 2-Hydroxyhepta-2,4-dienedioate. 5-Carboxy-2-oxohept-3-enedioate <=> 2-Hydroxyhepta-2,4-dienedioate + CO2 (R04380, EC 4.1.1.68). Catalysed by 5-oxopent-3-ene-1,2,5-tricarboxylate decarboxylase / 2-hydroxyhepta-2,4-diene-1,7-dioate isomerase: AL755_14115.
Step 5: 2-Hydroxyhepta-2,4-dienedioate <=> 2-Oxohept-3-enedioate. 2-Oxohept-3-enedioate <=> 2-Hydroxyhepta-2,4-dienedioate (R04134, EC 5.3.3.-). Catalysed by 5-oxopent-3-ene-1,2,5-tricarboxylate decarboxylase / 2-hydroxyhepta-2,4-diene-1,7-dioate isomerase: AL755_14115.

## Cysteine biosynthesis, methionine => cysteine (module M00609, partly present)
Step 1: L-Methionine <=> S-Adenosyl-L-methionine. Reaction R00177 (AL755_12360), as in step 1 of module M00035.
Step 2: S-Adenosyl-L-methionine <=> S-Adenosyl-L-homocysteine. Reaction R10404. No gene is listed for this step.
Step 3: S-Adenosyl-L-homocysteine <=> S-Ribosyl-L-homocysteine. S-Adenosyl-L-homocysteine + H2O <=> S-Ribosyl-L-homocysteine + Adenine (R00194, EC 3.2.2.9). Catalysed by adenosylhomocysteine nucleosidase: AL755_10350.
Step 4: S-Ribosyl-L-homocysteine <=> L-Homocysteine. S-Ribosyl-L-homocysteine <=> (S)-4,5-Dihydroxypentane-2,3-dione + L-Homocysteine (R01291, EC 4.4.1.21). Catalysed by S-ribosylhomocysteine lyase: AL755_10355.
Step 5: L-Homocysteine <=> L-Cystathionine. Reaction R10305. No gene is listed for this step.
Step 6: L-Cystathionine <=> L-Cysteine. Reaction R01001. No gene is listed for this step.

## Betaine degradation, bacteria, betaine => pyruvate (module M00975, partly present)
Step 1: Betaine <=> N,N-Dimethylglycine. Reaction R13016. No gene is listed for this step.
Step 2: N,N-Dimethylglycine <=> Sarcosine. Reaction R01564 or R01565 or R13028. No gene is listed for this step.
Step 3: Sarcosine <=> Glycine. Sarcosine + H2O + Oxygen <=> Glycine + Formaldehyde + Hydrogen peroxide (R00610, EC 1.5.3.1). Catalysed by sarcosine oxidase: AL755_03445.
Step 4: Glycine <=> L-Serine. Reaction R00945 (AL755_05470, AL755_17755), as in step 1 of module M00346.
Step 5: L-Serine <=> Pyruvate. L-Serine <=> Pyruvate + Ammonia (R00220, EC 4.3.1.17, 4.3.1.19). Catalysed by L-serine dehydratase: AL755_16160, AL755_17750; threonine dehydratase: AL755_05685, AL755_10955.

## Proline metabolism (module M00972, partly present)
Step 1: L-Ornithine <=> L-Glutamate 5-semialdehyde. Reaction R00667. No gene is listed for this step.
Step 2: L-Glutamate 5-semialdehyde <=> (S)-1-Pyrroline-5-carboxylate. L-Glutamate 5-semialdehyde <=> (S)-1-Pyrroline-5-carboxylate + H2O (R03314). Non-enzymatic.
Step 3: (S)-1-Pyrroline-5-carboxylate <=> L-Proline. L-Proline + NAD+ <=> (S)-1-Pyrroline-5-carboxylate + NADH + H+ (R01248, EC 1.5.1.2). Catalysed by pyrroline-5-carboxylate reductase: AL755_19970. Alternatively: L-Proline + NADP+ <=> (S)-1-Pyrroline-5-carboxylate + NADPH + H+ (R01251, EC 1.5.1.2). Catalysed by pyrroline-5-carboxylate reductase: AL755_19970.
Step 4: L-Proline <=> (S)-1-Pyrroline-5-carboxylate. Reaction R01253 (AL755_21580, AL755_19200), as in step 1 of module M00970.

## Guanine ribonucleotide degradation, GMP => Urate (module M00959, partly present)
Step 1: GMP <=> Guanosine. GMP + H2O <=> Guanosine + Orthophosphate (R01227, EC 3.1.3.5). Catalysed by 5'-nucleotidase: AL755_01415.
Step 2: Guanosine <=> Guanine. Guanosine + Orthophosphate <=> Guanine + alpha-D-Ribose 1-phosphate (R02147, EC 2.4.2.1). Catalysed by purine-nucleoside phosphorylase: AL755_06320; purine-nucleoside/S-methyl-5'-thioadenosine phosphorylase / adenosine deaminase: AL755_08280.
Step 3: Guanine <=> Xanthine. Guanine + H2O <=> Xanthine + Ammonia (R01676, EC 3.5.4.3). Catalysed by guanine deaminase: AL755_10495.
Step 4: Xanthine <=> Urate. Reaction R02103 or R02107. No gene is listed for this step.

## Thiamine salvage pathway, HMP/HET => TMP (module M00899, partly present)
Step 1: 5-(2-Hydroxyethyl)-4-methylthiazole <=> 4-Methyl-5-(2-phosphooxyethyl)thiazole. Reaction R04448. No gene is listed for this step.
Step 2: New starting compound: 4-Amino-5-hydroxymethyl-2-methylpyrimidine <=> 4-Amino-2-methyl-5-(phosphooxymethyl)pyrimidine. ATP + 4-Amino-5-hydroxymethyl-2-methylpyrimidine <=> ADP + 4-Amino-2-methyl-5-(phosphooxymethyl)pyrimidine (R03471, EC 2.7.1.49). Catalysed by hydroxymethylpyrimidine/phosphomethylpyrimidine kinase: AL755_12885.
Step 3: 4-Amino-2-methyl-5-(phosphooxymethyl)pyrimidine <=> 4-Amino-5-hydroxymethyl-2-methylpyrimidine diphosphate. Reaction R04509 (AL755_12885), as in step 7 of module M00895.
Step 4: 4-Amino-5-hydroxymethyl-2-methylpyrimidine diphosphate + 4-Methyl-5-(2-phosphooxyethyl)thiazole <=> Thiamin monophosphate. 4-Amino-5-hydroxymethyl-2-methylpyrimidine diphosphate + 4-Methyl-5-(2-phosphooxyethyl)thiazole <=> Diphosphate + Thiamin monophosphate (R03223, EC 2.5.1.3). Catalysed by thiamine-phosphate pyrophosphorylase: AL755_16940.

## Galactofuranan biosynthesis, decaprenyl phosphate + UDP-GlcNAc (+ dTDP-Rha/UDP-Galf) => GL-5 (module M00888, partly present)
Step 1: Decaprenol phosphate + UDP-N-acetyl-D-glucosamine <=> GlcNAc-pyrophosphoryldecaprenol. Reaction R12075. No gene is listed for this step.
Step 2: GlcNAc-pyrophosphoryldecaprenol + dTDP-L-rhamnose <=> Rhamnosyl-N-acetyl-glucosaminyl-decaprenyl diphosphate. Reaction R12077. No gene is listed for this step.
Step 3: Rhamnosyl-N-acetyl-glucosaminyl-decaprenyl diphosphate + UDP-alpha-D-galactofuranose <=> Glycolipid 3. UDP-alpha-D-galactofuranose + Rhamnosyl-N-acetyl-glucosaminyl-decaprenyl diphosphate <=> UDP + Glycolipid 3 (R12078, EC 2.4.1.287). Catalysed by rhamnopyranosyl-N-acetylglucosaminyl-diphospho-decaprenol beta-1,3/1,4-galactofuranosyltransferase: AL755_15720, AL755_15725.
Step 4: Glycolipid 3 <=> Glycolipid 4. UDP-alpha-D-galactofuranose + Glycolipid 3 <=> UDP + Glycolipid 4 (R12079, EC 2.4.1.287). Catalysed by rhamnopyranosyl-N-acetylglucosaminyl-diphospho-decaprenol beta-1,3/1,4-galactofuranosyltransferase: AL755_15720, AL755_15725.
Step 5: Glycolipid 4 <=> Glycolipid 5. UDP-alpha-D-galactofuranose + Glycolipid 4 <=> UDP + Glycolipid 5 (R12080, EC 2.4.1.288). Catalysed by galactofuranosylgalactofuranosylrhamnosyl-N-acetylglucosaminyl-diphospho-decaprenol beta-1,5/1,6-galactofuranosyltransferase: AL755_16345.

## Glycogen degradation, glycogen => glucose-6P (module M00855, partly present)
Step 1: Starch <=> D-Glucose 1-phosphate. Starch + Orthophosphate <=> Amylose + D-Glucose 1-phosphate (R02111, EC 2.4.1.1). Catalysed by glycogen phosphorylase: AL755_02705; glycogen debranching enzyme: AL755_02700.
Step 2: D-Glucose 1-phosphate <=> D-Glucose 6-phosphate (R08639, EC 5.4.2.2). Catalysed by phosphoglucomutase: AL755_00640.

## Lipoic acid biosynthesis, plants and bacteria, octanoyl-ACP => dihydrolipoyl-E2/H (module M00881, partly present)
Step 1: Octanoyl-[acp] <=> [Lipoyl-carrier protein E2]-N6-octanoyl-L-lysine. Reaction R12427. No gene is listed for this step.
Step 2: [Lipoyl-carrier protein E2]-N6-octanoyl-L-lysine <=> Enzyme N6-(dihydrolipoyl)lysine. [Lipoyl-carrier protein E2]-N6-octanoyl-L-lysine + [Fe-S] cluster scaffold protein carrying a [4Fe-4S]2+ cluster + 2 S-Adenosyl-L-methionine + 2 Reduced [2Fe-2S] ferredoxin + 8 H+ <=> Enzyme N6-(dihydrolipoyl)lysine + [Fe-S] cluster scaffold protein + 2 Hydrogen sulfide + 4 Fe2+ + 2 L-Methionine + 2 5'-Deoxyadenosine + 2 Oxidized [2Fe-2S] ferredoxin (R12423, EC 2.8.1.8). Catalysed by lipoyl synthase: AL755_08640.
Step 3: From the substrate of step 1: Octanoyl-[acp] <=> [Glycine cleavage system H]-N6-octanoyl-L-lysine. Reaction R12428. No gene is listed for this step.
Step 4: [Glycine cleavage system H]-N6-octanoyl-L-lysine <=> Dihydrolipoylprotein. [Glycine cleavage system H]-N6-octanoyl-L-lysine + [Fe-S] cluster scaffold protein carrying a [4Fe-4S]2+ cluster + 2 S-Adenosyl-L-methionine + 2 Reduced [2Fe-2S] ferredoxin + 8 H+ <=> Dihydrolipoylprotein + [Fe-S] cluster scaffold protein + 2 Hydrogen sulfide + 4 Fe2+ + 2 L-Methionine + 2 5'-Deoxyadenosine + 2 Oxidized [2Fe-2S] ferredoxin (R12424, EC 2.8.1.8). Catalysed by lipoyl synthase: AL755_08640.

## Further reactions
* Acetoacetyl-[acp] <=> (3R)-3-Hydroxybutanoyl-[acyl-carrier protein]. (3R)-3-Hydroxybutanoyl-[acyl-carrier protein] + NADP+ <=> Acetoacetyl-[acp] + NADPH + H+ (R04533, EC 1.1.1.100). Catalysed by 3-oxoacyl-[acyl-carrier protein] reductase: AL755_01395, AL755_04095, AL755_11565, AL755_11665, fabG (AL755_17535), AL755_19150.
* Butyryl-[acp] + Malonyl-[acyl-carrier protein] <=> 3-Oxohexanoyl-[acp]. Butyryl-[acp] + Malonyl-[acyl-carrier protein] <=> 3-Oxohexanoyl-[acp] + CO2 + Acyl-carrier protein (R04952, EC 2.3.1.179). Catalysed by 3-oxoacyl-[acyl-carrier-protein] synthase II: AL755_14520.
* 3-Oxohexanoyl-[acp] <=> (3R)-3-Hydroxyhexanoyl-[acyl-carrier protein]. (3R)-3-Hydroxyhexanoyl-[acyl-carrier protein] + NADP+ <=> 3-Oxohexanoyl-[acp] + NADPH + H+ (R04953, EC 1.1.1.100). Catalysed by 3-oxoacyl-[acyl-carrier protein] reductase: AL755_01395, AL755_04095, AL755_11565, AL755_11665, fabG, AL755_19150.
* Hexanoyl-[acp] + Malonyl-[acyl-carrier protein] <=> 3-Oxooctanoyl-[acp]. Hexanoyl-[acp] + Malonyl-[acyl-carrier protein] <=> 3-Oxooctanoyl-[acp] + CO2 + Acyl-carrier protein (R04957, EC 2.3.1.179). Catalysed by 3-oxoacyl-[acyl-carrier-protein] synthase II: AL755_14520.
* 3-Oxooctanoyl-[acp] <=> (3R)-3-Hydroxyoctanoyl-[acyl-carrier protein]. (3R)-3-Hydroxyoctanoyl-[acyl-carrier protein] + NADP+ <=> 3-Oxooctanoyl-[acp] + NADPH + H+ (R04536, EC 1.1.1.100). Catalysed by 3-oxoacyl-[acyl-carrier protein] reductase: AL755_01395, AL755_04095, AL755_11565, AL755_11665, fabG, AL755_19150.
* Octanoyl-[acp] + Malonyl-[acyl-carrier protein] <=> 3-Oxodecanoyl-[acp]. Octanoyl-[acp] + Malonyl-[acyl-carrier protein] <=> 3-Oxodecanoyl-[acp] + CO2 + Acyl-carrier protein (R04960, EC 2.3.1.179). Catalysed by 3-oxoacyl-[acyl-carrier-protein] synthase II: AL755_14520.
* 3-Oxodecanoyl-[acp] <=> (3R)-3-Hydroxydecanoyl-[acyl-carrier protein]. (3R)-3-Hydroxydecanoyl-[acyl-carrier protein] + NADP+ <=> 3-Oxodecanoyl-[acp] + NADPH (R04534, EC 1.1.1.100). Catalysed by 3-oxoacyl-[acyl-carrier protein] reductase: AL755_01395, AL755_04095, AL755_11565, AL755_11665, fabG, AL755_19150.
* Decanoyl-[acp] + Malonyl-[acyl-carrier protein] <=> 3-Oxododecanoyl-[acp]. Decanoyl-[acp] + Malonyl-[acyl-carrier protein] <=> 3-Oxododecanoyl-[acp] + CO2 + Acyl-carrier protein (R04963, EC 2.3.1.179). Catalysed by 3-oxoacyl-[acyl-carrier-protein] synthase II: AL755_14520.
* 3-Oxododecanoyl-[acp] <=> (3R)-3-Hydroxydodecanoyl-[acyl-carrier protein]. (3R)-3-Hydroxydodecanoyl-[acyl-carrier protein] + NADP+ <=> 3-Oxododecanoyl-[acp] + NADPH + H+ (R04964, EC 1.1.1.100). Catalysed by 3-oxoacyl-[acyl-carrier protein] reductase: AL755_01395, AL755_04095, AL755_11565, AL755_11665, fabG, AL755_19150.
* Dodecanoyl-[acyl-carrier protein] + Malonyl-[acyl-carrier protein] <=> 3-Oxotetradecanoyl-[acp]. Dodecanoyl-[acyl-carrier protein] + Malonyl-[acyl-carrier protein] <=> 3-Oxotetradecanoyl-[acp] + CO2 + Acyl-carrier protein (R04726, EC 2.3.1.179). Catalysed by 3-oxoacyl-[acyl-carrier-protein] synthase II: AL755_14520.
* 3-Oxotetradecanoyl-[acp] <=> (3R)-3-Hydroxytetradecanoyl-[acyl-carrier protein]. (3R)-3-Hydroxytetradecanoyl-[acyl-carrier protein] + NADP+ <=> 3-Oxotetradecanoyl-[acp] + NADPH + H+ (R04566, EC 1.1.1.100). Catalysed by 3-oxoacyl-[acyl-carrier protein] reductase: AL755_01395, AL755_04095, AL755_11565, AL755_11665, fabG, AL755_19150.
* Tetradecanoyl-[acp] + Malonyl-[acyl-carrier protein] <=> 3-Oxohexadecanoyl-[acp]. Tetradecanoyl-[acp] + Malonyl-[acyl-carrier protein] <=> 3-Oxohexadecanoyl-[acp] + CO2 + Acyl-carrier protein (R04968, EC 2.3.1.179). Catalysed by 3-oxoacyl-[acyl-carrier-protein] synthase II: AL755_14520.
* 3-Oxohexadecanoyl-[acp] <=> (3R)-3-Hydroxypalmitoyl-[acyl-carrier protein]. (3R)-3-Hydroxypalmitoyl-[acyl-carrier protein] + NADP+ <=> 3-Oxohexadecanoyl-[acp] + NADPH + H+ (R04543, EC 1.1.1.100). Catalysed by 3-oxoacyl-[acyl-carrier protein] reductase: AL755_01395, AL755_04095, AL755_11565, AL755_11665, fabG, AL755_19150.
* 3-Oxopropanoate <=> 3-Hydroxypropanoate. 3-Hydroxypropanoate + NADP+ <=> 3-Oxopropanoate + NADPH + H+ (R09289, EC 1.1.1.-). Catalysed by 3-hydroxypropanoate dehydrogenase: AL755_17550.
* 3-Hydroxypropionyl-CoA <=> Propenoyl-CoA. 3-Hydroxypropionyl-CoA <=> Propenoyl-CoA + H2O (R03045, EC 4.2.1.17). Catalysed by 3-hydroxyacyl-CoA dehydrogenase / enoyl-CoA hydratase / 3-hydroxybutyryl-CoA epimerase: AL755_16700.
* Propanoyl-CoA <=> (S)-Methylmalonyl-CoA. ATP + Propanoyl-CoA + HCO3- <=> ADP + Orthophosphate + (S)-Methylmalonyl-CoA (R01859, EC 6.4.1.3). Catalysed by acetyl-CoA/propionyl-CoA/long-chain acyl-CoA carboxylase, biotin carboxylase, biotin carboxyl carrier protein: AL755_06350; propionyl-CoA/long-chain acyl-CoA carboxylase carboxyl transferase subunit: AL755_06445.
* 2-Hydroxymuconate <=> gamma-Oxalocrotonate (R03966, EC 5.3.2.6). Catalysed by 4-oxalocrotonate tautomerase: AL755_20030.
* 2-Hydroxy-5-methyl-cis,cis-muconate <=> 2-Oxo-5-methyl-cis-muconate (R05389, EC 5.3.2.6). Catalysed by 4-oxalocrotonate tautomerase: AL755_20030.
* OPC8-CoA <=> trans-2-Enoyl-OPC8-CoA. OPC8-CoA + FAD <=> trans-2-Enoyl-OPC8-CoA + FADH2 (R07888, EC 1.3.3.6). Catalysed by acyl-CoA oxidase: AL755_11650.
* 3-Oxo-OPC8-CoA <=> OPC6-CoA. OPC6-CoA + Acetyl-CoA <=> CoA + 3-Oxo-OPC8-CoA (R07891, EC 2.3.1.16). Catalysed by acetyl-CoA acyltransferase: AL755_08930, AL755_09680.
* OPC6-CoA <=> trans-2-Enoyl-OPC6-CoA. OPC6-CoA + FAD <=> trans-2-Enoyl-OPC6-CoA + FADH2 (R07892, EC 1.3.3.6). Catalysed by acyl-CoA oxidase: AL755_11650.
* 3-Oxo-OPC6-CoA <=> OPC4-CoA. OPC4-CoA + Acetyl-CoA <=> CoA + 3-Oxo-OPC6-CoA (R07895, EC 2.3.1.16). Catalysed by acetyl-CoA acyltransferase: AL755_08930, AL755_09680.
* OPC4-CoA <=> trans-2-Enoyl-OPC4-CoA. OPC4-CoA + FAD <=> trans-2-Enoyl-OPC4-CoA + FADH2 (R07896, EC 1.3.3.6). Catalysed by acyl-CoA oxidase: AL755_11650.
* 3-Oxo-OPC4-CoA <=> (+)-7-Isojasmonic acid CoA. (+)-7-Isojasmonic acid CoA + Acetyl-CoA <=> CoA + 3-Oxo-OPC4-CoA (R07899, EC 2.3.1.16). Catalysed by acetyl-CoA acyltransferase: AL755_08930, AL755_09680.
* 2-Oxoglutarate <=> L-Glutamate. L-Glutamate + NADP+ + H2O <=> 2-Oxoglutarate + Ammonia + NADPH + H+ (R00248, EC 1.4.1.13, 1.4.1.4). Catalysed by glutamate dehydrogenase (NADP+): AL755_19930; glutamate synthase (NADPH) large chain: AL755_09200; glutamate synthase (NADPH) small chain: gltD (AL755_09205).
* D-Erythrose 4-phosphate + Glycerone phosphate <=> Sedoheptulose 1,7-bisphosphate. Sedoheptulose 1,7-bisphosphate <=> Glycerone phosphate + D-Erythrose 4-phosphate (R01829, EC 4.1.2.13). Catalysed by fructose-bisphosphate aldolase, class II: AL755_01430, AL755_03735, AL755_06740, AL755_17980.
* 5'-Methylthioadenosine <=> 5-Methylthio-D-ribose. 5'-Methylthioadenosine + H2O <=> Adenine + 5-Methylthio-D-ribose (R01401, EC 3.2.2.9). Catalysed by adenosylhomocysteine nucleosidase: AL755_10350.
* 5'-Methylthioadenosine <=> S-Methyl-5-thio-D-ribose 1-phosphate. 5'-Methylthioadenosine + Orthophosphate <=> Adenine + S-Methyl-5-thio-D-ribose 1-phosphate (R01402, EC 2.4.2.28). Catalysed by purine-nucleoside/S-methyl-5'-thioadenosine phosphorylase / adenosine deaminase: AL755_08280.
* Geranylgeranyl diphosphate <=> Prephytoene diphosphate. 2 Geranylgeranyl diphosphate <=> Diphosphate + Prephytoene diphosphate (R02065, EC 2.5.1.32). Catalysed by 15-cis-phytoene synthase: AL755_15200.
* Prephytoene diphosphate <=> 15-cis-Phytoene. Prephytoene diphosphate <=> Diphosphate + 15-cis-Phytoene (R04218, EC 2.5.1.32). Catalysed by 15-cis-phytoene synthase: AL755_15200.
* Phosphoenolpyruvate <=> Pyruvate. ATP + Pyruvate <=> ADP + Phosphoenolpyruvate (R00200, EC 2.7.1.40). Catalysed by pyruvate kinase: AL755_09210.
* Dolichyl phosphate D-mannose + [Protein]-L-serine <=> (Man)1 (Ser/Thr)1. Dolichyl phosphate D-mannose + [Protein]-L-serine <=> Dolichyl phosphate + G13027 (R07620, EC 2.4.1.109). Catalysed by dolichyl-phosphate-mannose-protein mannosyltransferase: AL755_05960.
* L-Lysine <=> D-Lysine (R00460, EC 5.1.1.10). Catalysed by amino-acid racemase: AL755_01450; amino-acid racemase: AL755_09265.
* L-2-Aminoadipate <=> 2-Oxoadipate. L-2-Aminoadipate + 2-Oxoglutarate <=> 2-Oxoadipate + L-Glutamate (R01939, EC 2.6.1.39). Catalysed by 2-aminoadipate transaminase: AL755_21250.
* 2-Phosphoglycolate <=> Glycolate. 2-Phosphoglycolate + H2O <=> Glycolate + Orthophosphate (R01334, EC 3.1.3.18). Catalysed by phosphoglycolate phosphatase: AL755_09235, AL755_11345.
* Glycolate + Oxygen <=> Glyoxylate + Hydrogen peroxide (R00475, EC 1.1.3.15). Catalysed by glycolate dehydrogenase FAD-linked subunit: AL755_01670, AL755_02785.
* Glyoxylate + L-Glutamate <=> 2-Oxoglutarate + Glycine. Glycine + 2-Oxoglutarate <=> Glyoxylate + L-Glutamate (R00372, EC 2.6.1.44, 2.6.1.-). Catalysed by alanine-glyoxylate transaminase / serine-glyoxylate transaminase / serine-pyruvate transaminase: AL755_05205; 2-aminoadipate transaminase: AL755_21250.
* Glyoxylate <=> Glycine. L-Alanine + Glyoxylate <=> Pyruvate + Glycine (R00369, EC 2.6.1.44, 2.6.1.-). Catalysed by alanine-glyoxylate transaminase / serine-glyoxylate transaminase / serine-pyruvate transaminase: AL755_05205; 2-aminoadipate transaminase: AL755_21250.
* Hydroxypyruvate <=> D-Glycerate. D-Glycerate + NADP+ <=> Hydroxypyruvate + NADPH + H+ (R01392, EC 1.1.1.79, 1.1.1.81). Catalysed by glyoxylate/hydroxypyruvate reductase: AL755_14445.
* Malonyl-[acp] methyl ester <=> 3-Ketoglutaryl-[acp] methyl ester. Malonyl-[acp] methyl ester + Malonyl-[acyl-carrier protein] <=> 3-Ketoglutaryl-[acp] methyl ester + CO2 + Acyl-carrier protein (R10115, EC 2.3.1.179). Catalysed by 3-oxoacyl-[acyl-carrier-protein] synthase II: AL755_14520.
* 3-Ketoglutaryl-[acp] methyl ester <=> 3-Hydroxyglutaryl-[acp] methyl ester. 3-Ketoglutaryl-[acp] methyl ester + NADPH + H+ <=> 3-Hydroxyglutaryl-[acp] methyl ester + NADP+ (R10116, EC 1.1.1.100). Catalysed by 3-oxoacyl-[acyl-carrier protein] reductase: AL755_01395, AL755_04095, AL755_11565, AL755_11665, fabG, AL755_19150.
* Glutaryl-[acp] methyl ester <=> 3-Ketopimeloyl-[acp] methyl ester. Glutaryl-[acp] methyl ester + Malonyl-[acyl-carrier protein] <=> 3-Ketopimeloyl-[acp] methyl ester + CO2 + Acyl-carrier protein (R10119, EC 2.3.1.179). Catalysed by 3-oxoacyl-[acyl-carrier-protein] synthase II: AL755_14520.
* 3-Ketopimeloyl-[acp] methyl ester <=> 3-Hydroxypimeloyl-[acp] methyl ester. 3-Ketopimeloyl-[acp] methyl ester + NADPH + H+ <=> 3-Hydroxypimeloyl-[acp] methyl ester + NADP+ (R10120, EC 1.1.1.100). Catalysed by 3-oxoacyl-[acyl-carrier protein] reductase: AL755_01395, AL755_04095, AL755_11565, AL755_11665, fabG, AL755_19150.
* 2-Methoxy-6-all-trans-polyprenyl-1,4-benzoquinol <=> 5-Methoxy-2-methyl-3-(all-trans-polyprenyl)benzene-1,4-diol. S-Adenosyl-L-methionine + 2-Methoxy-6-all-trans-polyprenyl-1,4-benzoquinol <=> S-Adenosyl-L-homocysteine + 5-Methoxy-2-methyl-3-(all-trans-polyprenyl)benzene-1,4-diol (R09737, EC 2.1.1.201). Catalysed by demethylmenaquinone methyltransferase / 2-methoxy-6-polyprenyl-1,4-benzoquinol methylase: AL755_19565.
* UDP-glucose <=> UDP-glucuronate. UDP-glucose + H2O + 2 NAD+ <=> UDP-glucuronate + 2 NADH + 2 H+ (R00286, EC 1.1.1.22). Catalysed by UDPglucose 6-dehydrogenase: AL755_12945.
* Xylitol <=> D-Xylulose. Xylitol + NAD+ <=> D-Xylulose + NADH + H+ (R01896, EC 1.1.1.14). Catalysed by L-iditol 2-dehydrogenase: AL755_21420.
* D-Xylulose <=> D-Xylulose 5-phosphate. ATP + D-Xylulose <=> ADP + D-Xylulose 5-phosphate (R01639, EC 2.7.1.17). Catalysed by xylulokinase: AL755_00135.
* trans-Cinnamate <=> cis-3-(3-Carboxyethenyl)-3,5-cyclohexadiene-1,2-diol. trans-Cinnamate + Oxygen + NADH + H+ <=> cis-3-(3-Carboxyethenyl)-3,5-cyclohexadiene-1,2-diol + NAD+ (R06783, EC 1.14.12.19). Catalysed by 3-phenylpropionate/trans-cinnamate dioxygenase ferredoxin reductase component: AL755_16535; 3-phenylpropionate/trans-cinnamate dioxygenase ferredoxin component: AL755_11465.
* L-Galactose <=> L-Galactono-1,4-lactone. L-Galactose + NAD+ <=> L-Galactono-1,4-lactone + NADH + H+ (R07675, EC 1.1.1.122). Catalysed by D-threo-aldose 1-dehydrogenase: AL755_02490.
* Oxaloacetate <=> L-Aspartate. L-Aspartate + 2-Oxoglutarate <=> Oxaloacetate + L-Glutamate (R00355, EC 2.6.1.1). Catalysed by aspartate aminotransferase: AL755_18860, AL755_21145.
* Pyruvate <=> L-Alanine. L-Alanine + 2-Oxoglutarate <=> Pyruvate + L-Glutamate (R00258, EC 2.6.1.2). Catalysed by alanine-synthesizing transaminase: AL755_11220, AL755_17430.
* (6Z,9Z,12Z,15Z,18Z,21Z)-Tetracosahexaenoyl-CoA => (2E,6Z,9Z,12Z,15Z,18Z,21Z)-Tetracosaheptaenoyl-CoA. (6Z,9Z,12Z,15Z,18Z,21Z)-Tetracosahexaenoyl-CoA + Oxygen <=> (2E,6Z,9Z,12Z,15Z,18Z,21Z)-Tetracosaheptaenoyl-CoA + Hydrogen peroxide (R07934, EC 1.3.3.6). Catalysed by acyl-CoA oxidase: AL755_11650.
* (6Z,9Z,12Z,15Z,18Z)-Tetracosapentaenoyl-CoA => (2E,6Z,9Z,12Z,15Z,18Z)-Tetracosahexaenoyl-CoA. (6Z,9Z,12Z,15Z,18Z)-Tetracosapentaenoyl-CoA + Oxygen <=> (2E,6Z,9Z,12Z,15Z,18Z)-Tetracosahexaenoyl-CoA + Hydrogen peroxide (R07950, EC 1.3.3.6). Catalysed by acyl-CoA oxidase: AL755_11650.
* Anthraniloyl-CoA <=> 2-Methylquinolin-4-ol. Anthraniloyl-CoA + 2 Malonyl-CoA <=> 2-Methylquinolin-4-ol + 3 CO2 + 3 CoA (R12049, EC 2.3.1.-). Catalysed by acyl carrier protein: AL755_14515.
* Indoleglycerol phosphate <=> Indole. Indoleglycerol phosphate <=> Indole + D-Glyceraldehyde 3-phosphate (R02340, EC 4.2.1.20). Catalysed by tryptophan synthase alpha chain: AL755_09180; tryptophan synthase beta chain: AL755_09175.
* Acetate <=> Acetyl phosphate. ATP + Acetate <=> ADP + Acetyl phosphate (R00315, EC 2.7.2.1). Catalysed by acetate kinase: AL755_19750.
* Acetate <=> Acetyl-CoA. ATP + Acetate + CoA <=> AMP + Diphosphate + Acetyl-CoA (R00235, EC 6.2.1.1). Catalysed by acetyl-CoA synthetase: AL755_16135, AL755_20215.
* 5,10-Methylenetetrahydrofolate <=> 5-Methyltetrahydrofolate. 5-Methyltetrahydrofolate + NAD+ <=> 5,10-Methylenetetrahydrofolate + NADH + H+ (R07168, EC 1.5.1.54). Catalysed by methylenetetrahydrofolate reductase (NADH): AL755_12765, AL755_17745.
* 2-Oxo-3-hydroxy-4-phosphobutanoate <=> O-Phospho-4-hydroxy-L-threonine. O-Phospho-4-hydroxy-L-threonine + 2-Oxoglutarate <=> 2-Oxo-3-hydroxy-4-phosphobutanoate + L-Glutamate (R05085, EC 2.6.1.52). Catalysed by phosphoserine aminotransferase: AL755_04710.
* L-4-Hydroxyphenylglycine + L-Arginine + L-Serine <=> Nocardicin G. 5 ATP + 3 L-4-Hydroxyphenylglycine + L-Arginine + L-Serine + H2O <=> 5 AMP + 5 Diphosphate + Nocardicin G + L-4-Hydroxyphenylglycyl-L-arginine (R10880). Catalysed by MbtH protein: AL755_09840.
* 5-Aminopentanal <=> 5-Aminopentanoate. 5-Aminopentanal + NAD+ + H2O <=> 5-Aminopentanoate + NADH + H+ (R12215, EC 1.2.1.19). Catalysed by aminobutyraldehyde dehydrogenase: AL755_17810.
* Thiamin monophosphate <=> Thiamine. Thiamin monophosphate + H2O <=> Thiamine + Orthophosphate (R02135, EC 3.1.3.1, 3.1.3.100). Catalysed by alkaline phosphatase: AL755_01405; ribosome biogenesis GTPase / thiamine phosphate phosphatase: AL755_16100.
* 2-trans,6-trans-Farnesal <=> Farnesoic acid. 2-trans,6-trans-Farnesal + NAD+ + H2O <=> Farnesoic acid + NADH + H+ (R08146, EC 1.2.1.3). Catalysed by aldehyde dehydrogenase (NAD+): AL755_04085, AL755_12735.
* Maleic acid <=> Fumarate (R01087, EC 5.2.1.1). Catalysed by maleate isomerase: AL755_04310.
* D-Glucose 1-phosphate <=> ADP-glucose. ATP + D-Glucose 1-phosphate <=> Diphosphate + ADP-glucose (R00948, EC 2.7.7.27). Catalysed by glucose-1-phosphate adenylyltransferase: AL755_11630.
* Starch <=> Maltodextrin. Starch + n H2O <=> (n+1) Maltodextrin (R11261, EC 3.2.1.68). Catalysed by isoamylase: AL755_18535.
* L-Threonine <=> 2-Oxobutanoate. L-Threonine <=> 2-Oxobutanoate + Ammonia (R00996, EC 4.3.1.19). Catalysed by threonine dehydratase: AL755_05685, AL755_10955.
* (Gal)1 (GlcNAc)2 (S)1 <=> (Gal)1 (GlcNAc)1 (S)1. G13074 + H2O <=> G01391 + N-Acetyl-D-glucosamine (R07809, EC 3.2.1.52). Catalysed by hexosaminidase: AL755_05045, AL755_07895, AL755_15120, AL755_20995, AL755_21000.
* (Gal)1 (GlcNAc)2 (S)2 <=> (Gal)1 (GlcNAc)1 (S)1. G13073 + H2O <=> G01391 + N-Acetyl-D-glucosamine 6-sulfate (R07810, EC 3.2.1.52). Catalysed by hexosaminidase: AL755_05045, AL755_07895, AL755_15120, AL755_20995, AL755_21000.
* Ammonia <=> L-Glutamine. ATP + L-Glutamate + Ammonia <=> ADP + Orthophosphate + L-Glutamine (R00253, EC 6.3.1.2). Catalysed by glutamine synthetase: AL755_08360, AL755_08625.
* Very-long-chain acyl-CoA <=> Very-long-chain alpha-carboxyacyl-CoA. ATP + Very-long-chain acyl-CoA + HCO3- <=> ADP + Orthophosphate + Very-long-chain alpha-carboxyacyl-CoA (R13256, EC 6.4.1.-). Catalysed by acetyl-CoA/propionyl-CoA/long-chain acyl-CoA carboxylase, biotin carboxylase, biotin carboxyl carrier protein: AL755_06350; propionyl-CoA/long-chain acyl-CoA carboxylase carboxyl transferase subunit: AL755_06445.
* (2R)-3-Sulfolactate <=> 3-Sulfopyruvate. (2R)-3-Sulfolactate + NAD+ <=> 3-Sulfopyruvate + NADH + H+ (R07136, EC 1.1.1.37). Catalysed by malate dehydrogenase: AL755_17560.
* L-Tyrosine <=> 3-(4-Hydroxyphenyl)pyruvate. L-Tyrosine + 2-Oxoglutarate <=> 3-(4-Hydroxyphenyl)pyruvate + L-Glutamate (R00734, EC 2.6.1.1, 2.6.1.9). Catalysed by aspartate aminotransferase: AL755_18860, AL755_21145; histidinol-phosphate aminotransferase: AL755_07485, AL755_15020, AL755_21280.
* Iminoaspartate <=> Quinolinate. Quinolinate + 2 H2O + Orthophosphate <=> Iminoaspartate + Glycerone phosphate (R04292, EC 2.5.1.72). Catalysed by quinolinate synthase: AL755_15400.
* Propanoyl-CoA <=> Propenoyl-CoA. Propanoyl-CoA + Oxygen <=> Propenoyl-CoA + Hydrogen peroxide (R12356, EC 1.3.3.6). Catalysed by acyl-CoA oxidase: AL755_11650.
* 3-Oxopropanoate <=> Acetyl-CoA. 3-Oxopropanoate + CoA + NAD+ <=> Acetyl-CoA + CO2 + NADH + H+ (R00705, EC 1.2.1.18, 1.2.1.27). Catalysed by malonate-semialdehyde dehydrogenase (acetylating) / methylmalonate-semialdehyde dehydrogenase: AL755_11105.
* 3-Oxopropanoate <=> Acetyl-CoA. 3-Oxopropanoate + CoA + NADP+ <=> Acetyl-CoA + CO2 + NADPH + H+ (R00706, EC 1.2.1.18). Catalysed by malonate-semialdehyde dehydrogenase (acetylating) / methylmalonate-semialdehyde dehydrogenase: AL755_11105.
* O-Phospho-L-homoserine <=> L-Threonine. O-Phospho-L-homoserine + H2O <=> L-Threonine + Orthophosphate (R01466, EC 4.2.3.1). Catalysed by threonine synthase: AL755_15760.
* Nitrate <=> Nitrite. Nitrite + Acceptor + H2O <=> Nitrate + Reduced acceptor (R00798, EC 1.7.99.-). Catalysed by assimilatory nitrate reductase electron transfer subunit: AL755_06330.
* D-Galacturonate <=> D-Tagaturonate (R01983, EC 5.3.1.12). Catalysed by glucuronate isomerase: AL755_15995.
* 3-Aminopropanal <=> beta-Alanine. 3-Aminopropanal + NAD+ + H2O <=> beta-Alanine + NADH + H+ (R00904, EC 1.2.1.3). Catalysed by aldehyde dehydrogenase (NAD+): AL755_04085, AL755_12735.
* 8-Amino-7-(carboxyamino)nonanoate <=> Dethiobiotin. 8-Amino-7-(carboxyamino)nonanoate + ATP <=> Dethiobiotin + ADP + Orthophosphate (R12934, EC 6.3.3.3). Catalysed by dethiobiotin synthetase: AL755_17500.
* L-Glutamate + L-Cysteine <=> gamma-L-Glutamyl-L-cysteine. ATP + L-Glutamate + L-Cysteine <=> ADP + Orthophosphate + gamma-L-Glutamyl-L-cysteine (R00894, EC 6.3.2.2). Catalysed by glutamate---cysteine ligase / carboxylate-amine ligase: AL755_18365.
